L-isoleucine degradation I in an organism or community that the file does not name
Subsystem of Generated from BioCyc Pathway/Genome Database (djinnome/ypes214092cyc), a genome-scale metabolic model of an organism or community that the file does not name. It holds 5 reactions and 3 genes.

- (E)-2-methylcrotonoyl-CoA + H2O -> 2-methyl-3-hydroxybutyryl-CoA in the CCO-CYTOSOL. (2S,3S)-3-Hydroxy-2-methylbutanoyl-CoA hydro-liase (EC 4.2.1.17), encoded by (YPO1458) or (YPO2747) or (YPO3766).
- NAD+ + 2-methyl-3-hydroxybutyryl-CoA -> H+ + NADH + 2-methylacetoacetyl-CoA in the CCO-CYTOSOL. 1.1.1.178-RXN, no gene assigned.
- 2-methylacetoacetyl-CoA + coenzyme A -> propanoyl-CoA + acetyl-CoA in the CCO-CYTOSOL. Propanoyl-CoA:acetyl-CoA C-acyltransferase (EC 2.3.1.9), no gene assigned.
- (S)-3-methyl-2-oxopentanoate + NAD+ + coenzyme A -> 2-methylbutanoyl-CoA + NADH + CO2 in the CCO-CYTOSOL. 2KETO-3METHYLVALERATE-RXN (EC 1.2.1.-), no gene assigned.
- 2-methylbutanoyl-CoA + an [apo BCAA dehydrogenase E2 protein] N6-dihydrolipoyl-L-lysine -> an [apo BCAA dehydrogenase E2 protein] N6-S-[2-methylbutanoyl]dihydrolipoyl-L-lysine + coenzyme A in the CCO-CYTOSOL. MBCOA-DHLIPOAMIDE-RXN (EC 2.3.1.168), no gene assigned.